Reactions with no subsystem in Saccharomyces cerevisiae S288C (part 100 of 132)
Subsystem of modelSCE_Amylase (edkerk/pcSecYeastSpecies), a genome-scale metabolic model of Saccharomyces cerevisiae S288C. It holds 21266 reactions and 874 genes.

18508. r_YHR020W_peptide_translation
   2758 H2O + 1379 ATP + 1379 GTP + 54 Ala-tRNA(Ala) + 26 Arg-tRNA(Arg) + 25 Asn-tRNA(Asn) + 38 Asp-tRNA(Asp) + 9 Cys-tRNA(Cys) + 31 Gln-tRNA(Gln) + 56 Glu-tRNA(Glu) + 39 Gly-tRNA(Gly) + 13 His-tRNA(His) + 38 Ile-tRNA(Ile) + 48 Leu-tRNA(Leu) + 60 Lys-tRNA(Lys) + 15 Met-tRNA(Met) + 32 Phe-tRNA(Phe) + 37 Pro-tRNA(Pro) + 47 Ser-tRNA(Ser) + 33 Thr-tRNA(Thr) + 12 Trp-tRNA(Trp) + 21 Tyr-tRNA(Tyr) + 55 Val-tRNA(Val) -> 2758 H+ + 2758 phosphate + 1379 ADP + 1379 GDP + 54 tRNA(Ala) + 26 tRNA(Arg) + 25 tRNA(Asn) + 38 tRNA(Asp) + 9 tRNA(Cys) + 31 tRNA(Gln) + 56 tRNA(Glu) + 39 tRNA(Gly) + 13 tRNA(His) + 38 tRNA(Ile) + 48 tRNA(Leu) + 60 tRNA(Lys) + 15 tRNA(Met) + 32 tRNA(Phe) + 37 tRNA(Pro) + 47 tRNA(Ser) + 33 tRNA(Thr) + 12 tRNA(Trp) + 21 tRNA(Tyr) + 55 tRNA(Val) + YHR020W_peptide  (cytoplasm)

18509. r_YHR025W_peptide_translation
   1434 H2O + 717 ATP + 717 GTP + 27 Ala-tRNA(Ala) + 17 Arg-tRNA(Arg) + 17 Asn-tRNA(Asn) + 17 Asp-tRNA(Asp) + 8 Cys-tRNA(Cys) + 14 Gln-tRNA(Gln) + 20 Glu-tRNA(Glu) + 28 Gly-tRNA(Gly) + 4 His-tRNA(His) + 24 Ile-tRNA(Ile) + 40 Leu-tRNA(Leu) + 13 Lys-tRNA(Lys) + 8 Met-tRNA(Met) + 10 Phe-tRNA(Phe) + 29 Pro-tRNA(Pro) + 24 Ser-tRNA(Ser) + 22 Thr-tRNA(Thr) + 2 Trp-tRNA(Trp) + 11 Tyr-tRNA(Tyr) + 23 Val-tRNA(Val) -> 1434 H+ + 1434 phosphate + 717 ADP + 717 GDP + 27 tRNA(Ala) + 17 tRNA(Arg) + 17 tRNA(Asn) + 17 tRNA(Asp) + 8 tRNA(Cys) + 14 tRNA(Gln) + 20 tRNA(Glu) + 28 tRNA(Gly) + 4 tRNA(His) + 24 tRNA(Ile) + 40 tRNA(Leu) + 13 tRNA(Lys) + 8 tRNA(Met) + 10 tRNA(Phe) + 29 tRNA(Pro) + 24 tRNA(Ser) + 22 tRNA(Thr) + 2 tRNA(Trp) + 11 tRNA(Tyr) + 23 tRNA(Val) + YHR025W_peptide  (cytoplasm)

18510. r_YHR026W_peptide_translation
   858 H2O + 429 ATP + 429 GTP + 21 Ala-tRNA(Ala) + 3 Arg-tRNA(Arg) + 7 Asn-tRNA(Asn) + 6 Asp-tRNA(Asp) + 3 Cys-tRNA(Cys) + Gln-tRNA(Gln) + 5 Glu-tRNA(Glu) + 24 Gly-tRNA(Gly) + 2 His-tRNA(His) + 25 Ile-tRNA(Ile) + 25 Leu-tRNA(Leu) + 10 Lys-tRNA(Lys) + 7 Met-tRNA(Met) + 13 Phe-tRNA(Phe) + 2 Pro-tRNA(Pro) + 20 Ser-tRNA(Ser) + 11 Thr-tRNA(Thr) + 3 Trp-tRNA(Trp) + 9 Tyr-tRNA(Tyr) + 17 Val-tRNA(Val) -> 858 H+ + 858 phosphate + 429 ADP + 429 GDP + 21 tRNA(Ala) + 3 tRNA(Arg) + 7 tRNA(Asn) + 6 tRNA(Asp) + 3 tRNA(Cys) + tRNA(Gln) + 5 tRNA(Glu) + 24 tRNA(Gly) + 2 tRNA(His) + 25 tRNA(Ile) + 25 tRNA(Leu) + 10 tRNA(Lys) + 7 tRNA(Met) + 13 tRNA(Phe) + 2 tRNA(Pro) + 20 tRNA(Ser) + 11 tRNA(Thr) + 3 tRNA(Trp) + 9 tRNA(Tyr) + 17 tRNA(Val) + YHR026W_peptide  (cytoplasm)

18511. r_YHR037W_peptide_translation
   2306 H2O + 1153 ATP + 1153 GTP + 47 Ala-tRNA(Ala) + 21 Arg-tRNA(Arg) + 31 Asn-tRNA(Asn) + 34 Asp-tRNA(Asp) + 5 Cys-tRNA(Cys) + 23 Gln-tRNA(Gln) + 31 Glu-tRNA(Glu) + 39 Gly-tRNA(Gly) + 9 His-tRNA(His) + 34 Ile-tRNA(Ile) + 44 Leu-tRNA(Leu) + 42 Lys-tRNA(Lys) + 13 Met-tRNA(Met) + 34 Phe-tRNA(Phe) + 30 Pro-tRNA(Pro) + 41 Ser-tRNA(Ser) + 28 Thr-tRNA(Thr) + 6 Trp-tRNA(Trp) + 29 Tyr-tRNA(Tyr) + 35 Val-tRNA(Val) -> 2306 H+ + 2306 phosphate + 1153 ADP + 1153 GDP + 47 tRNA(Ala) + 21 tRNA(Arg) + 31 tRNA(Asn) + 34 tRNA(Asp) + 5 tRNA(Cys) + 23 tRNA(Gln) + 31 tRNA(Glu) + 39 tRNA(Gly) + 9 tRNA(His) + 34 tRNA(Ile) + 44 tRNA(Leu) + 42 tRNA(Lys) + 13 tRNA(Met) + 34 tRNA(Phe) + 30 tRNA(Pro) + 41 tRNA(Ser) + 28 tRNA(Thr) + 6 tRNA(Trp) + 29 tRNA(Tyr) + 35 tRNA(Val) + YHR037W_peptide  (cytoplasm)

18512. r_YHR039C_A_peptide_translation
   462 H2O + 231 ATP + 231 GTP + 14 Ala-tRNA(Ala) + 2 Arg-tRNA(Arg) + 3 Asn-tRNA(Asn) + 6 Asp-tRNA(Asp) + 7 Gln-tRNA(Gln) + 15 Glu-tRNA(Glu) + 6 Gly-tRNA(Gly) + 2 His-tRNA(His) + 10 Ile-tRNA(Ile) + 8 Leu-tRNA(Leu) + 22 Lys-tRNA(Lys) + 2 Met-tRNA(Met) + Phe-tRNA(Phe) + Pro-tRNA(Pro) + 4 Ser-tRNA(Ser) + 3 Thr-tRNA(Thr) + 2 Tyr-tRNA(Tyr) + 7 Val-tRNA(Val) -> 462 H+ + 462 phosphate + 231 ADP + 231 GDP + 14 tRNA(Ala) + 2 tRNA(Arg) + 3 tRNA(Asn) + 6 tRNA(Asp) + 7 tRNA(Gln) + 15 tRNA(Glu) + 6 tRNA(Gly) + 2 tRNA(His) + 10 tRNA(Ile) + 8 tRNA(Leu) + 22 tRNA(Lys) + 2 tRNA(Met) + tRNA(Phe) + tRNA(Pro) + 4 tRNA(Ser) + 3 tRNA(Thr) + 2 tRNA(Tyr) + 7 tRNA(Val) + YHR039C_A_peptide  (cytoplasm)

18513. r_YHR042W_peptide_translation
   2770 H2O + 1385 ATP + 1385 GTP + 48 Ala-tRNA(Ala) + 21 Arg-tRNA(Arg) + 44 Asn-tRNA(Asn) + 47 Asp-tRNA(Asp) + 4 Cys-tRNA(Cys) + 22 Gln-tRNA(Gln) + 42 Glu-tRNA(Glu) + 43 Gly-tRNA(Gly) + 12 His-tRNA(His) + 37 Ile-tRNA(Ile) + 66 Leu-tRNA(Leu) + 44 Lys-tRNA(Lys) + 14 Met-tRNA(Met) + 37 Phe-tRNA(Phe) + 36 Pro-tRNA(Pro) + 54 Ser-tRNA(Ser) + 38 Thr-tRNA(Thr) + 5 Trp-tRNA(Trp) + 27 Tyr-tRNA(Tyr) + 51 Val-tRNA(Val) -> 2770 H+ + 2770 phosphate + 1385 ADP + 1385 GDP + 48 tRNA(Ala) + 21 tRNA(Arg) + 44 tRNA(Asn) + 47 tRNA(Asp) + 4 tRNA(Cys) + 22 tRNA(Gln) + 42 tRNA(Glu) + 43 tRNA(Gly) + 12 tRNA(His) + 37 tRNA(Ile) + 66 tRNA(Leu) + 44 tRNA(Lys) + 14 tRNA(Met) + 37 tRNA(Phe) + 36 tRNA(Pro) + 54 tRNA(Ser) + 38 tRNA(Thr) + 5 tRNA(Trp) + 27 tRNA(Tyr) + 51 tRNA(Val) + YHR042W_peptide  (cytoplasm)

18514. r_YHR043C_peptide_translation
   990 H2O + 495 ATP + 495 GTP + 16 Ala-tRNA(Ala) + 7 Arg-tRNA(Arg) + 11 Asn-tRNA(Asn) + 22 Asp-tRNA(Asp) + 3 Cys-tRNA(Cys) + 9 Gln-tRNA(Gln) + 11 Glu-tRNA(Glu) + 17 Gly-tRNA(Gly) + 3 His-tRNA(His) + 10 Ile-tRNA(Ile) + 25 Leu-tRNA(Leu) + 22 Lys-tRNA(Lys) + 6 Met-tRNA(Met) + 11 Phe-tRNA(Phe) + 11 Pro-tRNA(Pro) + 15 Ser-tRNA(Ser) + 16 Thr-tRNA(Thr) + 3 Trp-tRNA(Trp) + 6 Tyr-tRNA(Tyr) + 23 Val-tRNA(Val) -> 990 H+ + 990 phosphate + 495 ADP + 495 GDP + 16 tRNA(Ala) + 7 tRNA(Arg) + 11 tRNA(Asn) + 22 tRNA(Asp) + 3 tRNA(Cys) + 9 tRNA(Gln) + 11 tRNA(Glu) + 17 tRNA(Gly) + 3 tRNA(His) + 10 tRNA(Ile) + 25 tRNA(Leu) + 22 tRNA(Lys) + 6 tRNA(Met) + 11 tRNA(Phe) + 11 tRNA(Pro) + 15 tRNA(Ser) + 16 tRNA(Thr) + 3 tRNA(Trp) + 6 tRNA(Tyr) + 23 tRNA(Val) + YHR043C_peptide  (cytoplasm)

18515. r_YHR044C_peptide_translation
   990 H2O + 495 ATP + 495 GTP + 19 Ala-tRNA(Ala) + 8 Arg-tRNA(Arg) + 9 Asn-tRNA(Asn) + 21 Asp-tRNA(Asp) + 3 Cys-tRNA(Cys) + 7 Gln-tRNA(Gln) + 13 Glu-tRNA(Glu) + 17 Gly-tRNA(Gly) + 3 His-tRNA(His) + 11 Ile-tRNA(Ile) + 26 Leu-tRNA(Leu) + 20 Lys-tRNA(Lys) + 3 Met-tRNA(Met) + 11 Phe-tRNA(Phe) + 10 Pro-tRNA(Pro) + 15 Ser-tRNA(Ser) + 17 Thr-tRNA(Thr) + 3 Trp-tRNA(Trp) + 8 Tyr-tRNA(Tyr) + 23 Val-tRNA(Val) -> 990 H+ + 990 phosphate + 495 ADP + 495 GDP + 19 tRNA(Ala) + 8 tRNA(Arg) + 9 tRNA(Asn) + 21 tRNA(Asp) + 3 tRNA(Cys) + 7 tRNA(Gln) + 13 tRNA(Glu) + 17 tRNA(Gly) + 3 tRNA(His) + 11 tRNA(Ile) + 26 tRNA(Leu) + 20 tRNA(Lys) + 3 tRNA(Met) + 11 tRNA(Phe) + 10 tRNA(Pro) + 15 tRNA(Ser) + 17 tRNA(Thr) + 3 tRNA(Trp) + 8 tRNA(Tyr) + 23 tRNA(Val) + YHR044C_peptide  (cytoplasm)

18516. r_YHR046C_peptide_translation
   1186 H2O + 593 ATP + 593 GTP + 13 Ala-tRNA(Ala) + 7 Arg-tRNA(Arg) + 15 Asn-tRNA(Asn) + 22 Asp-tRNA(Asp) + 7 Cys-tRNA(Cys) + 6 Gln-tRNA(Gln) + 16 Glu-tRNA(Glu) + 26 Gly-tRNA(Gly) + 4 His-tRNA(His) + 20 Ile-tRNA(Ile) + 20 Leu-tRNA(Leu) + 23 Lys-tRNA(Lys) + 8 Met-tRNA(Met) + 11 Phe-tRNA(Phe) + 9 Pro-tRNA(Pro) + 23 Ser-tRNA(Ser) + 21 Thr-tRNA(Thr) + 6 Trp-tRNA(Trp) + 15 Tyr-tRNA(Tyr) + 24 Val-tRNA(Val) -> 1186 H+ + 1186 phosphate + 593 ADP + 593 GDP + 13 tRNA(Ala) + 7 tRNA(Arg) + 15 tRNA(Asn) + 22 tRNA(Asp) + 7 tRNA(Cys) + 6 tRNA(Gln) + 16 tRNA(Glu) + 26 tRNA(Gly) + 4 tRNA(His) + 20 tRNA(Ile) + 20 tRNA(Leu) + 23 tRNA(Lys) + 8 tRNA(Met) + 11 tRNA(Phe) + 9 tRNA(Pro) + 23 tRNA(Ser) + 21 tRNA(Thr) + 6 tRNA(Trp) + 15 tRNA(Tyr) + 24 tRNA(Val) + YHR046C_peptide  (cytoplasm)

18517. r_YHR051W_peptide_translation
   598 H2O + 299 ATP + 299 GTP + 15 Ala-tRNA(Ala) + 14 Arg-tRNA(Arg) + 7 Asn-tRNA(Asn) + 9 Asp-tRNA(Asp) + Cys-tRNA(Cys) + 4 Gln-tRNA(Gln) + 16 Glu-tRNA(Glu) + 2 Gly-tRNA(Gly) + 2 His-tRNA(His) + 5 Ile-tRNA(Ile) + 15 Leu-tRNA(Leu) + 9 Lys-tRNA(Lys) + 2 Met-tRNA(Met) + 9 Phe-tRNA(Phe) + 7 Pro-tRNA(Pro) + 7 Ser-tRNA(Ser) + 7 Thr-tRNA(Thr) + 8 Tyr-tRNA(Tyr) + 10 Val-tRNA(Val) -> 598 H+ + 598 phosphate + 299 ADP + 299 GDP + 15 tRNA(Ala) + 14 tRNA(Arg) + 7 tRNA(Asn) + 9 tRNA(Asp) + tRNA(Cys) + 4 tRNA(Gln) + 16 tRNA(Glu) + 2 tRNA(Gly) + 2 tRNA(His) + 5 tRNA(Ile) + 15 tRNA(Leu) + 9 tRNA(Lys) + 2 tRNA(Met) + 9 tRNA(Phe) + 7 tRNA(Pro) + 7 tRNA(Ser) + 7 tRNA(Thr) + 8 tRNA(Tyr) + 10 tRNA(Val) + YHR051W_peptide  (cytoplasm)

18518. r_YHR063C_peptide_translation
   1522 H2O + 761 ATP + 761 GTP + 22 Ala-tRNA(Ala) + 17 Arg-tRNA(Arg) + 28 Asn-tRNA(Asn) + 17 Asp-tRNA(Asp) + 9 Cys-tRNA(Cys) + 13 Gln-tRNA(Gln) + 27 Glu-tRNA(Glu) + 21 Gly-tRNA(Gly) + 7 His-tRNA(His) + 25 Ile-tRNA(Ile) + 40 Leu-tRNA(Leu) + 24 Lys-tRNA(Lys) + 12 Met-tRNA(Met) + 16 Phe-tRNA(Phe) + 16 Pro-tRNA(Pro) + 21 Ser-tRNA(Ser) + 23 Thr-tRNA(Thr) + 3 Trp-tRNA(Trp) + 13 Tyr-tRNA(Tyr) + 26 Val-tRNA(Val) -> 1522 H+ + 1522 phosphate + 761 ADP + 761 GDP + 22 tRNA(Ala) + 17 tRNA(Arg) + 28 tRNA(Asn) + 17 tRNA(Asp) + 9 tRNA(Cys) + 13 tRNA(Gln) + 27 tRNA(Glu) + 21 tRNA(Gly) + 7 tRNA(His) + 25 tRNA(Ile) + 40 tRNA(Leu) + 24 tRNA(Lys) + 12 tRNA(Met) + 16 tRNA(Phe) + 16 tRNA(Pro) + 21 tRNA(Ser) + 23 tRNA(Thr) + 3 tRNA(Trp) + 13 tRNA(Tyr) + 26 tRNA(Val) + YHR063C_peptide  (cytoplasm)

18519. r_YHR067W_peptide_translation
   1126 H2O + 563 ATP + 563 GTP + 8 Ala-tRNA(Ala) + 20 Arg-tRNA(Arg) + 13 Asn-tRNA(Asn) + 15 Asp-tRNA(Asp) + 7 Cys-tRNA(Cys) + 16 Gln-tRNA(Gln) + 15 Glu-tRNA(Glu) + 10 Gly-tRNA(Gly) + 7 His-tRNA(His) + 16 Ile-tRNA(Ile) + 29 Leu-tRNA(Leu) + 17 Lys-tRNA(Lys) + 10 Met-tRNA(Met) + 13 Phe-tRNA(Phe) + 15 Pro-tRNA(Pro) + 20 Ser-tRNA(Ser) + 13 Thr-tRNA(Thr) + 3 Trp-tRNA(Trp) + 17 Tyr-tRNA(Tyr) + 17 Val-tRNA(Val) -> 1126 H+ + 1126 phosphate + 563 ADP + 563 GDP + 8 tRNA(Ala) + 20 tRNA(Arg) + 13 tRNA(Asn) + 15 tRNA(Asp) + 7 tRNA(Cys) + 16 tRNA(Gln) + 15 tRNA(Glu) + 10 tRNA(Gly) + 7 tRNA(His) + 16 tRNA(Ile) + 29 tRNA(Leu) + 17 tRNA(Lys) + 10 tRNA(Met) + 13 tRNA(Phe) + 15 tRNA(Pro) + 20 tRNA(Ser) + 13 tRNA(Thr) + 3 tRNA(Trp) + 17 tRNA(Tyr) + 17 tRNA(Val) + YHR067W_peptide  (cytoplasm)

18520. r_YHR068W_peptide_translation
   1554 H2O + 777 ATP + 777 GTP + 31 Ala-tRNA(Ala) + 13 Arg-tRNA(Arg) + 15 Asn-tRNA(Asn) + 31 Asp-tRNA(Asp) + 7 Cys-tRNA(Cys) + 10 Gln-tRNA(Gln) + 24 Glu-tRNA(Glu) + 29 Gly-tRNA(Gly) + 8 His-tRNA(His) + 30 Ile-tRNA(Ile) + 29 Leu-tRNA(Leu) + 33 Lys-tRNA(Lys) + 16 Met-tRNA(Met) + 13 Phe-tRNA(Phe) + 15 Pro-tRNA(Pro) + 25 Ser-tRNA(Ser) + 17 Thr-tRNA(Thr) + 5 Trp-tRNA(Trp) + 12 Tyr-tRNA(Tyr) + 25 Val-tRNA(Val) -> 1554 H+ + 1554 phosphate + 777 ADP + 777 GDP + 31 tRNA(Ala) + 13 tRNA(Arg) + 15 tRNA(Asn) + 31 tRNA(Asp) + 7 tRNA(Cys) + 10 tRNA(Gln) + 24 tRNA(Glu) + 29 tRNA(Gly) + 8 tRNA(His) + 30 tRNA(Ile) + 29 tRNA(Leu) + 33 tRNA(Lys) + 16 tRNA(Met) + 13 tRNA(Phe) + 15 tRNA(Pro) + 25 tRNA(Ser) + 17 tRNA(Thr) + 5 tRNA(Trp) + 12 tRNA(Tyr) + 25 tRNA(Val) + YHR068W_peptide  (cytoplasm)

18521. r_YHR072W_peptide_translation
   2930 H2O + 1465 ATP + 1465 GTP + 45 Ala-tRNA(Ala) + 31 Arg-tRNA(Arg) + 28 Asn-tRNA(Asn) + 30 Asp-tRNA(Asp) + 15 Cys-tRNA(Cys) + 21 Gln-tRNA(Gln) + 51 Glu-tRNA(Glu) + 48 Gly-tRNA(Gly) + 20 His-tRNA(His) + 42 Ile-tRNA(Ile) + 66 Leu-tRNA(Leu) + 41 Lys-tRNA(Lys) + 16 Met-tRNA(Met) + 42 Phe-tRNA(Phe) + 41 Pro-tRNA(Pro) + 51 Ser-tRNA(Ser) + 43 Thr-tRNA(Thr) + 17 Trp-tRNA(Trp) + 40 Tyr-tRNA(Tyr) + 44 Val-tRNA(Val) -> 2930 H+ + 2930 phosphate + 1465 ADP + 1465 GDP + 45 tRNA(Ala) + 31 tRNA(Arg) + 28 tRNA(Asn) + 30 tRNA(Asp) + 15 tRNA(Cys) + 21 tRNA(Gln) + 51 tRNA(Glu) + 48 tRNA(Gly) + 20 tRNA(His) + 42 tRNA(Ile) + 66 tRNA(Leu) + 41 tRNA(Lys) + 16 tRNA(Met) + 42 tRNA(Phe) + 41 tRNA(Pro) + 51 tRNA(Ser) + 43 tRNA(Thr) + 17 tRNA(Trp) + 40 tRNA(Tyr) + 44 tRNA(Val) + YHR072W_peptide  (cytoplasm)

18522. r_YHR074W_peptide_translation
   2862 H2O + 1431 ATP + 1431 GTP + 42 Ala-tRNA(Ala) + 42 Arg-tRNA(Arg) + 32 Asn-tRNA(Asn) + 44 Asp-tRNA(Asp) + 19 Cys-tRNA(Cys) + 24 Gln-tRNA(Gln) + 43 Glu-tRNA(Glu) + 47 Gly-tRNA(Gly) + 16 His-tRNA(His) + 50 Ile-tRNA(Ile) + 73 Leu-tRNA(Leu) + 37 Lys-tRNA(Lys) + 22 Met-tRNA(Met) + 30 Phe-tRNA(Phe) + 34 Pro-tRNA(Pro) + 49 Ser-tRNA(Ser) + 35 Thr-tRNA(Thr) + 10 Trp-tRNA(Trp) + 25 Tyr-tRNA(Tyr) + 41 Val-tRNA(Val) -> 2862 H+ + 2862 phosphate + 1431 ADP + 1431 GDP + 42 tRNA(Ala) + 42 tRNA(Arg) + 32 tRNA(Asn) + 44 tRNA(Asp) + 19 tRNA(Cys) + 24 tRNA(Gln) + 43 tRNA(Glu) + 47 tRNA(Gly) + 16 tRNA(His) + 50 tRNA(Ile) + 73 tRNA(Leu) + 37 tRNA(Lys) + 22 tRNA(Met) + 30 tRNA(Phe) + 34 tRNA(Pro) + 49 tRNA(Ser) + 35 tRNA(Thr) + 10 tRNA(Trp) + 25 tRNA(Tyr) + 41 tRNA(Val) + YHR074W_peptide  (cytoplasm)

18523. r_YHR079C_peptide_translation
   4466 H2O + 2233 ATP + 2233 GTP + 40 Ala-tRNA(Ala) + 60 Arg-tRNA(Arg) + 69 Asn-tRNA(Asn) + 72 Asp-tRNA(Asp) + 14 Cys-tRNA(Cys) + 33 Gln-tRNA(Gln) + 72 Glu-tRNA(Glu) + 54 Gly-tRNA(Gly) + 25 His-tRNA(His) + 80 Ile-tRNA(Ile) + 124 Leu-tRNA(Leu) + 72 Lys-tRNA(Lys) + 27 Met-tRNA(Met) + 52 Phe-tRNA(Phe) + 54 Pro-tRNA(Pro) + 114 Ser-tRNA(Ser) + 49 Thr-tRNA(Thr) + 8 Trp-tRNA(Trp) + 39 Tyr-tRNA(Tyr) + 58 Val-tRNA(Val) -> 4466 H+ + 4466 phosphate + 2233 ADP + 2233 GDP + 40 tRNA(Ala) + 60 tRNA(Arg) + 69 tRNA(Asn) + 72 tRNA(Asp) + 14 tRNA(Cys) + 33 tRNA(Gln) + 72 tRNA(Glu) + 54 tRNA(Gly) + 25 tRNA(His) + 80 tRNA(Ile) + 124 tRNA(Leu) + 72 tRNA(Lys) + 27 tRNA(Met) + 52 tRNA(Phe) + 54 tRNA(Pro) + 114 tRNA(Ser) + 49 tRNA(Thr) + 8 tRNA(Trp) + 39 tRNA(Tyr) + 58 tRNA(Val) + YHR079C_peptide  (cytoplasm)

18524. r_YHR091C_peptide_translation
   2578 H2O + 1289 ATP + 1289 GTP + 32 Ala-tRNA(Ala) + 37 Arg-tRNA(Arg) + 38 Asn-tRNA(Asn) + 37 Asp-tRNA(Asp) + 6 Cys-tRNA(Cys) + 32 Gln-tRNA(Gln) + 27 Glu-tRNA(Glu) + 37 Gly-tRNA(Gly) + 15 His-tRNA(His) + 46 Ile-tRNA(Ile) + 66 Leu-tRNA(Leu) + 47 Lys-tRNA(Lys) + 21 Met-tRNA(Met) + 33 Phe-tRNA(Phe) + 22 Pro-tRNA(Pro) + 51 Ser-tRNA(Ser) + 25 Thr-tRNA(Thr) + 8 Trp-tRNA(Trp) + 24 Tyr-tRNA(Tyr) + 40 Val-tRNA(Val) -> 2578 H+ + 2578 phosphate + 1289 ADP + 1289 GDP + 32 tRNA(Ala) + 37 tRNA(Arg) + 38 tRNA(Asn) + 37 tRNA(Asp) + 6 tRNA(Cys) + 32 tRNA(Gln) + 27 tRNA(Glu) + 37 tRNA(Gly) + 15 tRNA(His) + 46 tRNA(Ile) + 66 tRNA(Leu) + 47 tRNA(Lys) + 21 tRNA(Met) + 33 tRNA(Phe) + 22 tRNA(Pro) + 51 tRNA(Ser) + 25 tRNA(Thr) + 8 tRNA(Trp) + 24 tRNA(Tyr) + 40 tRNA(Val) + YHR091C_peptide  (cytoplasm)

18525. r_YHR092C_peptide_translation
   2310 H2O + 1155 ATP + 1155 GTP + 41 Ala-tRNA(Ala) + 18 Arg-tRNA(Arg) + 22 Asn-tRNA(Asn) + 21 Asp-tRNA(Asp) + 13 Cys-tRNA(Cys) + 14 Gln-tRNA(Gln) + 28 Glu-tRNA(Glu) + 53 Gly-tRNA(Gly) + 5 His-tRNA(His) + 43 Ile-tRNA(Ile) + 39 Leu-tRNA(Leu) + 29 Lys-tRNA(Lys) + 21 Met-tRNA(Met) + 42 Phe-tRNA(Phe) + 22 Pro-tRNA(Pro) + 40 Ser-tRNA(Ser) + 36 Thr-tRNA(Thr) + 13 Trp-tRNA(Trp) + 26 Tyr-tRNA(Tyr) + 51 Val-tRNA(Val) -> 2310 H+ + 2310 phosphate + 1155 ADP + 1155 GDP + 41 tRNA(Ala) + 18 tRNA(Arg) + 22 tRNA(Asn) + 21 tRNA(Asp) + 13 tRNA(Cys) + 14 tRNA(Gln) + 28 tRNA(Glu) + 53 tRNA(Gly) + 5 tRNA(His) + 43 tRNA(Ile) + 39 tRNA(Leu) + 29 tRNA(Lys) + 21 tRNA(Met) + 42 tRNA(Phe) + 22 tRNA(Pro) + 40 tRNA(Ser) + 36 tRNA(Thr) + 13 tRNA(Trp) + 26 tRNA(Tyr) + 51 tRNA(Val) + YHR092C_peptide  (cytoplasm)

18526. r_YHR094C_peptide_translation
   2286 H2O + 1143 ATP + 1143 GTP + 37 Ala-tRNA(Ala) + 21 Arg-tRNA(Arg) + 22 Asn-tRNA(Asn) + 18 Asp-tRNA(Asp) + 18 Cys-tRNA(Cys) + 17 Gln-tRNA(Gln) + 22 Glu-tRNA(Glu) + 54 Gly-tRNA(Gly) + 6 His-tRNA(His) + 42 Ile-tRNA(Ile) + 35 Leu-tRNA(Leu) + 20 Lys-tRNA(Lys) + 25 Met-tRNA(Met) + 42 Phe-tRNA(Phe) + 24 Pro-tRNA(Pro) + 48 Ser-tRNA(Ser) + 29 Thr-tRNA(Thr) + 12 Trp-tRNA(Trp) + 29 Tyr-tRNA(Tyr) + 50 Val-tRNA(Val) -> 2286 H+ + 2286 phosphate + 1143 ADP + 1143 GDP + 37 tRNA(Ala) + 21 tRNA(Arg) + 22 tRNA(Asn) + 18 tRNA(Asp) + 18 tRNA(Cys) + 17 tRNA(Gln) + 22 tRNA(Glu) + 54 tRNA(Gly) + 6 tRNA(His) + 42 tRNA(Ile) + 35 tRNA(Leu) + 20 tRNA(Lys) + 25 tRNA(Met) + 42 tRNA(Phe) + 24 tRNA(Pro) + 48 tRNA(Ser) + 29 tRNA(Thr) + 12 tRNA(Trp) + 29 tRNA(Tyr) + 50 tRNA(Val) + YHR094C_peptide  (cytoplasm)

18527. r_YHR096C_peptide_translation
   2374 H2O + 1187 ATP + 1187 GTP + 32 Ala-tRNA(Ala) + 26 Arg-tRNA(Arg) + 24 Asn-tRNA(Asn) + 18 Asp-tRNA(Asp) + 15 Cys-tRNA(Cys) + 18 Gln-tRNA(Gln) + 31 Glu-tRNA(Glu) + 53 Gly-tRNA(Gly) + 2 His-tRNA(His) + 39 Ile-tRNA(Ile) + 45 Leu-tRNA(Leu) + 25 Lys-tRNA(Lys) + 22 Met-tRNA(Met) + 41 Phe-tRNA(Phe) + 23 Pro-tRNA(Pro) + 49 Ser-tRNA(Ser) + 41 Thr-tRNA(Thr) + 12 Trp-tRNA(Trp) + 30 Tyr-tRNA(Tyr) + 47 Val-tRNA(Val) -> 2374 H+ + 2374 phosphate + 1187 ADP + 1187 GDP + 32 tRNA(Ala) + 26 tRNA(Arg) + 24 tRNA(Asn) + 18 tRNA(Asp) + 15 tRNA(Cys) + 18 tRNA(Gln) + 31 tRNA(Glu) + 53 tRNA(Gly) + 2 tRNA(His) + 39 tRNA(Ile) + 45 tRNA(Leu) + 25 tRNA(Lys) + 22 tRNA(Met) + 41 tRNA(Phe) + 23 tRNA(Pro) + 49 tRNA(Ser) + 41 tRNA(Thr) + 12 tRNA(Trp) + 30 tRNA(Tyr) + 47 tRNA(Val) + YHR096C_peptide  (cytoplasm)

18528. r_YHR100C_peptide_translation
   746 H2O + 373 ATP + 373 GTP + 8 Ala-tRNA(Ala) + 6 Arg-tRNA(Arg) + 14 Asn-tRNA(Asn) + 14 Asp-tRNA(Asp) + 3 Cys-tRNA(Cys) + 2 Gln-tRNA(Gln) + 5 Glu-tRNA(Glu) + 9 Gly-tRNA(Gly) + 5 His-tRNA(His) + 12 Ile-tRNA(Ile) + 22 Leu-tRNA(Leu) + 17 Lys-tRNA(Lys) + 4 Met-tRNA(Met) + 7 Phe-tRNA(Phe) + 11 Pro-tRNA(Pro) + 14 Ser-tRNA(Ser) + 10 Thr-tRNA(Thr) + 3 Trp-tRNA(Trp) + 8 Tyr-tRNA(Tyr) + 12 Val-tRNA(Val) -> 746 H+ + 746 phosphate + 373 ADP + 373 GDP + 8 tRNA(Ala) + 6 tRNA(Arg) + 14 tRNA(Asn) + 14 tRNA(Asp) + 3 tRNA(Cys) + 2 tRNA(Gln) + 5 tRNA(Glu) + 9 tRNA(Gly) + 5 tRNA(His) + 12 tRNA(Ile) + 22 tRNA(Leu) + 17 tRNA(Lys) + 4 tRNA(Met) + 7 tRNA(Phe) + 11 tRNA(Pro) + 14 tRNA(Ser) + 10 tRNA(Thr) + 3 tRNA(Trp) + 8 tRNA(Tyr) + 12 tRNA(Val) + YHR100C_peptide  (cytoplasm)

18529. r_YHR104W_peptide_translation
   1314 H2O + 657 ATP + 657 GTP + 17 Ala-tRNA(Ala) + 10 Arg-tRNA(Arg) + 13 Asn-tRNA(Asn) + 19 Asp-tRNA(Asp) + 6 Cys-tRNA(Cys) + 12 Gln-tRNA(Gln) + 22 Glu-tRNA(Glu) + 22 Gly-tRNA(Gly) + 11 His-tRNA(His) + 24 Ile-tRNA(Ile) + 36 Leu-tRNA(Leu) + 29 Lys-tRNA(Lys) + 5 Met-tRNA(Met) + 16 Phe-tRNA(Phe) + 15 Pro-tRNA(Pro) + 18 Ser-tRNA(Ser) + 16 Thr-tRNA(Thr) + 5 Trp-tRNA(Trp) + 12 Tyr-tRNA(Tyr) + 20 Val-tRNA(Val) -> 1314 H+ + 1314 phosphate + 657 ADP + 657 GDP + 17 tRNA(Ala) + 10 tRNA(Arg) + 13 tRNA(Asn) + 19 tRNA(Asp) + 6 tRNA(Cys) + 12 tRNA(Gln) + 22 tRNA(Glu) + 22 tRNA(Gly) + 11 tRNA(His) + 24 tRNA(Ile) + 36 tRNA(Leu) + 29 tRNA(Lys) + 5 tRNA(Met) + 16 tRNA(Phe) + 15 tRNA(Pro) + 18 tRNA(Ser) + 16 tRNA(Thr) + 5 tRNA(Trp) + 12 tRNA(Tyr) + 20 tRNA(Val) + YHR104W_peptide  (cytoplasm)

18530. r_YHR106W_peptide_translation
   1374 H2O + 687 ATP + 687 GTP + 35 Ala-tRNA(Ala) + 16 Arg-tRNA(Arg) + 14 Asn-tRNA(Asn) + 14 Asp-tRNA(Asp) + 4 Cys-tRNA(Cys) + 9 Gln-tRNA(Gln) + 24 Glu-tRNA(Glu) + 28 Gly-tRNA(Gly) + 7 His-tRNA(His) + 26 Ile-tRNA(Ile) + 23 Leu-tRNA(Leu) + 20 Lys-tRNA(Lys) + 11 Met-tRNA(Met) + 14 Phe-tRNA(Phe) + 14 Pro-tRNA(Pro) + 26 Ser-tRNA(Ser) + 24 Thr-tRNA(Thr) + 2 Trp-tRNA(Trp) + 9 Tyr-tRNA(Tyr) + 23 Val-tRNA(Val) -> 1374 H+ + 1374 phosphate + 687 ADP + 687 GDP + 35 tRNA(Ala) + 16 tRNA(Arg) + 14 tRNA(Asn) + 14 tRNA(Asp) + 4 tRNA(Cys) + 9 tRNA(Gln) + 24 tRNA(Glu) + 28 tRNA(Gly) + 7 tRNA(His) + 26 tRNA(Ile) + 23 tRNA(Leu) + 20 tRNA(Lys) + 11 tRNA(Met) + 14 tRNA(Phe) + 14 tRNA(Pro) + 26 tRNA(Ser) + 24 tRNA(Thr) + 2 tRNA(Trp) + 9 tRNA(Tyr) + 23 tRNA(Val) + YHR106W_peptide  (cytoplasm)

18531. r_YHR109W_peptide_translation
   2346 H2O + 1173 ATP + 1173 GTP + 25 Ala-tRNA(Ala) + 28 Arg-tRNA(Arg) + 30 Asn-tRNA(Asn) + 44 Asp-tRNA(Asp) + 8 Cys-tRNA(Cys) + 18 Gln-tRNA(Gln) + 48 Glu-tRNA(Glu) + 12 Gly-tRNA(Gly) + 13 His-tRNA(His) + 46 Ile-tRNA(Ile) + 59 Leu-tRNA(Leu) + 33 Lys-tRNA(Lys) + 12 Met-tRNA(Met) + 44 Phe-tRNA(Phe) + 29 Pro-tRNA(Pro) + 48 Ser-tRNA(Ser) + 38 Thr-tRNA(Thr) + 5 Trp-tRNA(Trp) + 23 Tyr-tRNA(Tyr) + 23 Val-tRNA(Val) -> 2346 H+ + 2346 phosphate + 1173 ADP + 1173 GDP + 25 tRNA(Ala) + 28 tRNA(Arg) + 30 tRNA(Asn) + 44 tRNA(Asp) + 8 tRNA(Cys) + 18 tRNA(Gln) + 48 tRNA(Glu) + 12 tRNA(Gly) + 13 tRNA(His) + 46 tRNA(Ile) + 59 tRNA(Leu) + 33 tRNA(Lys) + 12 tRNA(Met) + 44 tRNA(Phe) + 29 tRNA(Pro) + 48 tRNA(Ser) + 38 tRNA(Thr) + 5 tRNA(Trp) + 23 tRNA(Tyr) + 23 tRNA(Val) + YHR109W_peptide  (cytoplasm)

18532. r_YHR116W_peptide_translation
   610 H2O + 305 ATP + 305 GTP + 6 Ala-tRNA(Ala) + 10 Arg-tRNA(Arg) + 12 Asn-tRNA(Asn) + 12 Asp-tRNA(Asp) + 4 Cys-tRNA(Cys) + 9 Gln-tRNA(Gln) + 8 Glu-tRNA(Glu) + 3 Gly-tRNA(Gly) + Ile-tRNA(Ile) + 5 Leu-tRNA(Leu) + 11 Lys-tRNA(Lys) + 4 Met-tRNA(Met) + 4 Phe-tRNA(Phe) + 12 Pro-tRNA(Pro) + 23 Ser-tRNA(Ser) + 13 Thr-tRNA(Thr) + 2 Trp-tRNA(Trp) + 9 Tyr-tRNA(Tyr) + 4 Val-tRNA(Val) -> 610 H+ + 610 phosphate + 305 ADP + 305 GDP + 6 tRNA(Ala) + 10 tRNA(Arg) + 12 tRNA(Asn) + 12 tRNA(Asp) + 4 tRNA(Cys) + 9 tRNA(Gln) + 8 tRNA(Glu) + 3 tRNA(Gly) + tRNA(Ile) + 5 tRNA(Leu) + 11 tRNA(Lys) + 4 tRNA(Met) + 4 tRNA(Phe) + 12 tRNA(Pro) + 23 tRNA(Ser) + 13 tRNA(Thr) + 2 tRNA(Trp) + 9 tRNA(Tyr) + 4 tRNA(Val) + YHR116W_peptide  (cytoplasm)

18533. r_YHR119W_peptide_translation
   4326 H2O + 2163 ATP + 2163 GTP + 63 Ala-tRNA(Ala) + 70 Arg-tRNA(Arg) + 68 Asn-tRNA(Asn) + 57 Asp-tRNA(Asp) + 13 Cys-tRNA(Cys) + 41 Gln-tRNA(Gln) + 90 Glu-tRNA(Glu) + 45 Gly-tRNA(Gly) + 34 His-tRNA(His) + 67 Ile-tRNA(Ile) + 83 Leu-tRNA(Leu) + 100 Lys-tRNA(Lys) + 15 Met-tRNA(Met) + 38 Phe-tRNA(Phe) + 52 Pro-tRNA(Pro) + 107 Ser-tRNA(Ser) + 47 Thr-tRNA(Thr) + 4 Trp-tRNA(Trp) + 47 Tyr-tRNA(Tyr) + 40 Val-tRNA(Val) -> 4326 H+ + 4326 phosphate + 2163 ADP + 2163 GDP + 63 tRNA(Ala) + 70 tRNA(Arg) + 68 tRNA(Asn) + 57 tRNA(Asp) + 13 tRNA(Cys) + 41 tRNA(Gln) + 90 tRNA(Glu) + 45 tRNA(Gly) + 34 tRNA(His) + 67 tRNA(Ile) + 83 tRNA(Leu) + 100 tRNA(Lys) + 15 tRNA(Met) + 38 tRNA(Phe) + 52 tRNA(Pro) + 107 tRNA(Ser) + 47 tRNA(Thr) + 4 tRNA(Trp) + 47 tRNA(Tyr) + 40 tRNA(Val) + YHR119W_peptide  (cytoplasm)

18534. r_YHR123W_peptide_translation
   1570 H2O + 785 ATP + 785 GTP + 19 Ala-tRNA(Ala) + 9 Arg-tRNA(Arg) + 17 Asn-tRNA(Asn) + 16 Asp-tRNA(Asp) + 6 Cys-tRNA(Cys) + 11 Gln-tRNA(Gln) + 12 Glu-tRNA(Glu) + 23 Gly-tRNA(Gly) + 10 His-tRNA(His) + 36 Ile-tRNA(Ile) + 44 Leu-tRNA(Leu) + 14 Lys-tRNA(Lys) + 12 Met-tRNA(Met) + 33 Phe-tRNA(Phe) + 13 Pro-tRNA(Pro) + 35 Ser-tRNA(Ser) + 26 Thr-tRNA(Thr) + 8 Trp-tRNA(Trp) + 22 Tyr-tRNA(Tyr) + 26 Val-tRNA(Val) -> 1570 H+ + 1570 phosphate + 785 ADP + 785 GDP + 19 tRNA(Ala) + 9 tRNA(Arg) + 17 tRNA(Asn) + 16 tRNA(Asp) + 6 tRNA(Cys) + 11 tRNA(Gln) + 12 tRNA(Glu) + 23 tRNA(Gly) + 10 tRNA(His) + 36 tRNA(Ile) + 44 tRNA(Leu) + 14 tRNA(Lys) + 12 tRNA(Met) + 33 tRNA(Phe) + 13 tRNA(Pro) + 35 tRNA(Ser) + 26 tRNA(Thr) + 8 tRNA(Trp) + 22 tRNA(Tyr) + 26 tRNA(Val) + YHR123W_peptide  (cytoplasm)

18535. r_YHR128W_peptide_translation
   870 H2O + 435 ATP + 435 GTP + 8 Ala-tRNA(Ala) + 15 Arg-tRNA(Arg) + 9 Asn-tRNA(Asn) + 11 Asp-tRNA(Asp) + 5 Cys-tRNA(Cys) + 6 Gln-tRNA(Gln) + 19 Glu-tRNA(Glu) + 17 Gly-tRNA(Gly) + 2 His-tRNA(His) + 18 Ile-tRNA(Ile) + 24 Leu-tRNA(Leu) + 12 Lys-tRNA(Lys) + 6 Met-tRNA(Met) + 10 Phe-tRNA(Phe) + 10 Pro-tRNA(Pro) + 10 Ser-tRNA(Ser) + 10 Thr-tRNA(Thr) + 10 Tyr-tRNA(Tyr) + 15 Val-tRNA(Val) -> 870 H+ + 870 phosphate + 435 ADP + 435 GDP + 8 tRNA(Ala) + 15 tRNA(Arg) + 9 tRNA(Asn) + 11 tRNA(Asp) + 5 tRNA(Cys) + 6 tRNA(Gln) + 19 tRNA(Glu) + 17 tRNA(Gly) + 2 tRNA(His) + 18 tRNA(Ile) + 24 tRNA(Leu) + 12 tRNA(Lys) + 6 tRNA(Met) + 10 tRNA(Phe) + 10 tRNA(Pro) + 10 tRNA(Ser) + 10 tRNA(Thr) + 10 tRNA(Tyr) + 15 tRNA(Val) + YHR128W_peptide  (cytoplasm)

18536. r_YHR137W_peptide_translation
   2058 H2O + 1029 ATP + 1029 GTP + 30 Ala-tRNA(Ala) + 22 Arg-tRNA(Arg) + 27 Asn-tRNA(Asn) + 36 Asp-tRNA(Asp) + 2 Cys-tRNA(Cys) + 18 Gln-tRNA(Gln) + 29 Glu-tRNA(Glu) + 23 Gly-tRNA(Gly) + 6 His-tRNA(His) + 34 Ile-tRNA(Ile) + 47 Leu-tRNA(Leu) + 33 Lys-tRNA(Lys) + 18 Met-tRNA(Met) + 32 Phe-tRNA(Phe) + 29 Pro-tRNA(Pro) + 46 Ser-tRNA(Ser) + 31 Thr-tRNA(Thr) + 8 Trp-tRNA(Trp) + 20 Tyr-tRNA(Tyr) + 23 Val-tRNA(Val) -> 2058 H+ + 2058 phosphate + 1029 ADP + 1029 GDP + 30 tRNA(Ala) + 22 tRNA(Arg) + 27 tRNA(Asn) + 36 tRNA(Asp) + 2 tRNA(Cys) + 18 tRNA(Gln) + 29 tRNA(Glu) + 23 tRNA(Gly) + 6 tRNA(His) + 34 tRNA(Ile) + 47 tRNA(Leu) + 33 tRNA(Lys) + 18 tRNA(Met) + 32 tRNA(Phe) + 29 tRNA(Pro) + 46 tRNA(Ser) + 31 tRNA(Thr) + 8 tRNA(Trp) + 20 tRNA(Tyr) + 23 tRNA(Val) + YHR137W_peptide  (cytoplasm)

18537. r_YHR144C_peptide_translation
   1254 H2O + 627 ATP + 627 GTP + 15 Ala-tRNA(Ala) + 23 Arg-tRNA(Arg) + 17 Asn-tRNA(Asn) + 16 Asp-tRNA(Asp) + 14 Cys-tRNA(Cys) + 12 Gln-tRNA(Gln) + 22 Glu-tRNA(Glu) + 15 Gly-tRNA(Gly) + 9 His-tRNA(His) + 20 Ile-tRNA(Ile) + 32 Leu-tRNA(Leu) + 18 Lys-tRNA(Lys) + 9 Met-tRNA(Met) + 13 Phe-tRNA(Phe) + 10 Pro-tRNA(Pro) + 19 Ser-tRNA(Ser) + 20 Thr-tRNA(Thr) + Trp-tRNA(Trp) + 8 Tyr-tRNA(Tyr) + 20 Val-tRNA(Val) -> 1254 H+ + 1254 phosphate + 627 ADP + 627 GDP + 15 tRNA(Ala) + 23 tRNA(Arg) + 17 tRNA(Asn) + 16 tRNA(Asp) + 14 tRNA(Cys) + 12 tRNA(Gln) + 22 tRNA(Glu) + 15 tRNA(Gly) + 9 tRNA(His) + 20 tRNA(Ile) + 32 tRNA(Leu) + 18 tRNA(Lys) + 9 tRNA(Met) + 13 tRNA(Phe) + 10 tRNA(Pro) + 19 tRNA(Ser) + 20 tRNA(Thr) + tRNA(Trp) + 8 tRNA(Tyr) + 20 tRNA(Val) + YHR144C_peptide  (cytoplasm)

18538. r_YHR162W_peptide_translation
   522 H2O + 261 ATP + 261 GTP + 9 Ala-tRNA(Ala) + 10 Arg-tRNA(Arg) + 5 Asn-tRNA(Asn) + 3 Asp-tRNA(Asp) + 2 Cys-tRNA(Cys) + 4 Gln-tRNA(Gln) + 4 Glu-tRNA(Glu) + 9 Gly-tRNA(Gly) + His-tRNA(His) + 9 Ile-tRNA(Ile) + 13 Leu-tRNA(Leu) + 7 Lys-tRNA(Lys) + 3 Met-tRNA(Met) + 8 Phe-tRNA(Phe) + 4 Pro-tRNA(Pro) + 16 Ser-tRNA(Ser) + 9 Thr-tRNA(Thr) + 5 Trp-tRNA(Trp) + 3 Tyr-tRNA(Tyr) + 6 Val-tRNA(Val) -> 522 H+ + 522 phosphate + 261 ADP + 261 GDP + 9 tRNA(Ala) + 10 tRNA(Arg) + 5 tRNA(Asn) + 3 tRNA(Asp) + 2 tRNA(Cys) + 4 tRNA(Gln) + 4 tRNA(Glu) + 9 tRNA(Gly) + tRNA(His) + 9 tRNA(Ile) + 13 tRNA(Leu) + 7 tRNA(Lys) + 3 tRNA(Met) + 8 tRNA(Phe) + 4 tRNA(Pro) + 16 tRNA(Ser) + 9 tRNA(Thr) + 5 tRNA(Trp) + 3 tRNA(Tyr) + 6 tRNA(Val) + YHR162W_peptide  (cytoplasm)

18539. r_YHR163W_peptide_translation
   1002 H2O + 501 ATP + 501 GTP + 16 Ala-tRNA(Ala) + 8 Arg-tRNA(Arg) + 9 Asn-tRNA(Asn) + 17 Asp-tRNA(Asp) + 4 Cys-tRNA(Cys) + 10 Gln-tRNA(Gln) + 17 Glu-tRNA(Glu) + 13 Gly-tRNA(Gly) + 5 His-tRNA(His) + 10 Ile-tRNA(Ile) + 25 Leu-tRNA(Leu) + 19 Lys-tRNA(Lys) + 4 Met-tRNA(Met) + 13 Phe-tRNA(Phe) + 12 Pro-tRNA(Pro) + 24 Ser-tRNA(Ser) + 14 Thr-tRNA(Thr) + 4 Trp-tRNA(Trp) + 6 Tyr-tRNA(Tyr) + 20 Val-tRNA(Val) -> 1002 H+ + 1002 phosphate + 501 ADP + 501 GDP + 16 tRNA(Ala) + 8 tRNA(Arg) + 9 tRNA(Asn) + 17 tRNA(Asp) + 4 tRNA(Cys) + 10 tRNA(Gln) + 17 tRNA(Glu) + 13 tRNA(Gly) + 5 tRNA(His) + 10 tRNA(Ile) + 25 tRNA(Leu) + 19 tRNA(Lys) + 4 tRNA(Met) + 13 tRNA(Phe) + 12 tRNA(Pro) + 24 tRNA(Ser) + 14 tRNA(Thr) + 4 tRNA(Trp) + 6 tRNA(Tyr) + 20 tRNA(Val) + YHR163W_peptide  (cytoplasm)

18540. r_YHR174W_peptide_translation
   1754 H2O + 877 ATP + 877 GTP + 58 Ala-tRNA(Ala) + 14 Arg-tRNA(Arg) + 21 Asn-tRNA(Asn) + 30 Asp-tRNA(Asp) + Cys-tRNA(Cys) + 9 Gln-tRNA(Gln) + 28 Glu-tRNA(Glu) + 35 Gly-tRNA(Gly) + 10 His-tRNA(His) + 20 Ile-tRNA(Ile) + 38 Leu-tRNA(Leu) + 35 Lys-tRNA(Lys) + 11 Met-tRNA(Met) + 15 Phe-tRNA(Phe) + 13 Pro-tRNA(Pro) + 30 Ser-tRNA(Ser) + 20 Thr-tRNA(Thr) + 5 Trp-tRNA(Trp) + 10 Tyr-tRNA(Tyr) + 35 Val-tRNA(Val) -> 1754 H+ + 1754 phosphate + 877 ADP + 877 GDP + 58 tRNA(Ala) + 14 tRNA(Arg) + 21 tRNA(Asn) + 30 tRNA(Asp) + tRNA(Cys) + 9 tRNA(Gln) + 28 tRNA(Glu) + 35 tRNA(Gly) + 10 tRNA(His) + 20 tRNA(Ile) + 38 tRNA(Leu) + 35 tRNA(Lys) + 11 tRNA(Met) + 15 tRNA(Phe) + 13 tRNA(Pro) + 30 tRNA(Ser) + 20 tRNA(Thr) + 5 tRNA(Trp) + 10 tRNA(Tyr) + 35 tRNA(Val) + YHR174W_peptide  (cytoplasm)

18541. r_YHR183W_peptide_translation
   1962 H2O + 981 ATP + 981 GTP + 47 Ala-tRNA(Ala) + 21 Arg-tRNA(Arg) + 21 Asn-tRNA(Asn) + 31 Asp-tRNA(Asp) + 7 Cys-tRNA(Cys) + 14 Gln-tRNA(Gln) + 27 Glu-tRNA(Glu) + 47 Gly-tRNA(Gly) + 9 His-tRNA(His) + 36 Ile-tRNA(Ile) + 42 Leu-tRNA(Leu) + 33 Lys-tRNA(Lys) + 12 Met-tRNA(Met) + 22 Phe-tRNA(Phe) + 21 Pro-tRNA(Pro) + 30 Ser-tRNA(Ser) + 19 Thr-tRNA(Thr) + 8 Trp-tRNA(Trp) + 15 Tyr-tRNA(Tyr) + 28 Val-tRNA(Val) -> 1962 H+ + 1962 phosphate + 981 ADP + 981 GDP + 47 tRNA(Ala) + 21 tRNA(Arg) + 21 tRNA(Asn) + 31 tRNA(Asp) + 7 tRNA(Cys) + 14 tRNA(Gln) + 27 tRNA(Glu) + 47 tRNA(Gly) + 9 tRNA(His) + 36 tRNA(Ile) + 42 tRNA(Leu) + 33 tRNA(Lys) + 12 tRNA(Met) + 22 tRNA(Phe) + 21 tRNA(Pro) + 30 tRNA(Ser) + 19 tRNA(Thr) + 8 tRNA(Trp) + 15 tRNA(Tyr) + 28 tRNA(Val) + YHR183W_peptide  (cytoplasm)

18542. r_YHR190W_peptide_translation
   1782 H2O + 891 ATP + 891 GTP + 21 Ala-tRNA(Ala) + 18 Arg-tRNA(Arg) + 22 Asn-tRNA(Asn) + 27 Asp-tRNA(Asp) + 8 Cys-tRNA(Cys) + 18 Gln-tRNA(Gln) + 33 Glu-tRNA(Glu) + 16 Gly-tRNA(Gly) + 14 His-tRNA(His) + 32 Ile-tRNA(Ile) + 64 Leu-tRNA(Leu) + 29 Lys-tRNA(Lys) + 12 Met-tRNA(Met) + 22 Phe-tRNA(Phe) + 16 Pro-tRNA(Pro) + 21 Ser-tRNA(Ser) + 20 Thr-tRNA(Thr) + 3 Trp-tRNA(Trp) + 23 Tyr-tRNA(Tyr) + 26 Val-tRNA(Val) -> 1782 H+ + 1782 phosphate + 891 ADP + 891 GDP + 21 tRNA(Ala) + 18 tRNA(Arg) + 22 tRNA(Asn) + 27 tRNA(Asp) + 8 tRNA(Cys) + 18 tRNA(Gln) + 33 tRNA(Glu) + 16 tRNA(Gly) + 14 tRNA(His) + 32 tRNA(Ile) + 64 tRNA(Leu) + 29 tRNA(Lys) + 12 tRNA(Met) + 22 tRNA(Phe) + 16 tRNA(Pro) + 21 tRNA(Ser) + 20 tRNA(Thr) + 3 tRNA(Trp) + 23 tRNA(Tyr) + 26 tRNA(Val) + YHR190W_peptide  (cytoplasm)

18543. r_YHR201C_peptide_translation
   1594 H2O + 797 ATP + 797 GTP + 18 Ala-tRNA(Ala) + 19 Arg-tRNA(Arg) + 22 Asn-tRNA(Asn) + 26 Asp-tRNA(Asp) + 5 Cys-tRNA(Cys) + 15 Gln-tRNA(Gln) + 34 Glu-tRNA(Glu) + 24 Gly-tRNA(Gly) + 7 His-tRNA(His) + 27 Ile-tRNA(Ile) + 43 Leu-tRNA(Leu) + 32 Lys-tRNA(Lys) + 9 Met-tRNA(Met) + 15 Phe-tRNA(Phe) + 9 Pro-tRNA(Pro) + 35 Ser-tRNA(Ser) + 9 Thr-tRNA(Thr) + 3 Trp-tRNA(Trp) + 14 Tyr-tRNA(Tyr) + 32 Val-tRNA(Val) -> 1594 H+ + 1594 phosphate + 797 ADP + 797 GDP + 18 tRNA(Ala) + 19 tRNA(Arg) + 22 tRNA(Asn) + 26 tRNA(Asp) + 5 tRNA(Cys) + 15 tRNA(Gln) + 34 tRNA(Glu) + 24 tRNA(Gly) + 7 tRNA(His) + 27 tRNA(Ile) + 43 tRNA(Leu) + 32 tRNA(Lys) + 9 tRNA(Met) + 15 tRNA(Phe) + 9 tRNA(Pro) + 35 tRNA(Ser) + 9 tRNA(Thr) + 3 tRNA(Trp) + 14 tRNA(Tyr) + 32 tRNA(Val) + YHR201C_peptide  (cytoplasm)

18544. r_YHR208W_peptide_translation
   1578 H2O + 789 ATP + 789 GTP + 30 Ala-tRNA(Ala) + 17 Arg-tRNA(Arg) + 19 Asn-tRNA(Asn) + 15 Asp-tRNA(Asp) + 4 Cys-tRNA(Cys) + 15 Gln-tRNA(Gln) + 23 Glu-tRNA(Glu) + 34 Gly-tRNA(Gly) + 6 His-tRNA(His) + 21 Ile-tRNA(Ile) + 40 Leu-tRNA(Leu) + 28 Lys-tRNA(Lys) + 8 Met-tRNA(Met) + 14 Phe-tRNA(Phe) + 26 Pro-tRNA(Pro) + 17 Ser-tRNA(Ser) + 32 Thr-tRNA(Thr) + 8 Trp-tRNA(Trp) + 15 Tyr-tRNA(Tyr) + 22 Val-tRNA(Val) -> 1578 H+ + 1578 phosphate + 789 ADP + 789 GDP + 30 tRNA(Ala) + 17 tRNA(Arg) + 19 tRNA(Asn) + 15 tRNA(Asp) + 4 tRNA(Cys) + 15 tRNA(Gln) + 23 tRNA(Glu) + 34 tRNA(Gly) + 6 tRNA(His) + 21 tRNA(Ile) + 40 tRNA(Leu) + 28 tRNA(Lys) + 8 tRNA(Met) + 14 tRNA(Phe) + 26 tRNA(Pro) + 17 tRNA(Ser) + 32 tRNA(Thr) + 8 tRNA(Trp) + 15 tRNA(Tyr) + 22 tRNA(Val) + YHR208W_peptide  (cytoplasm)

18545. r_YHR215W_peptide_translation
   1874 H2O + 937 ATP + 937 GTP + 29 Ala-tRNA(Ala) + 15 Arg-tRNA(Arg) + 33 Asn-tRNA(Asn) + 33 Asp-tRNA(Asp) + 9 Cys-tRNA(Cys) + 16 Gln-tRNA(Gln) + 24 Glu-tRNA(Glu) + 30 Gly-tRNA(Gly) + 9 His-tRNA(His) + 23 Ile-tRNA(Ile) + 35 Leu-tRNA(Leu) + 25 Lys-tRNA(Lys) + 9 Met-tRNA(Met) + 26 Phe-tRNA(Phe) + 13 Pro-tRNA(Pro) + 39 Ser-tRNA(Ser) + 37 Thr-tRNA(Thr) + 7 Trp-tRNA(Trp) + 28 Tyr-tRNA(Tyr) + 28 Val-tRNA(Val) -> 1874 H+ + 1874 phosphate + 937 ADP + 937 GDP + 29 tRNA(Ala) + 15 tRNA(Arg) + 33 tRNA(Asn) + 33 tRNA(Asp) + 9 tRNA(Cys) + 16 tRNA(Gln) + 24 tRNA(Glu) + 30 tRNA(Gly) + 9 tRNA(His) + 23 tRNA(Ile) + 35 tRNA(Leu) + 25 tRNA(Lys) + 9 tRNA(Met) + 26 tRNA(Phe) + 13 tRNA(Pro) + 39 tRNA(Ser) + 37 tRNA(Thr) + 7 tRNA(Trp) + 28 tRNA(Tyr) + 28 tRNA(Val) + YHR215W_peptide  (cytoplasm)

18546. r_YHR216W_peptide_translation
   2098 H2O + 1049 ATP + 1049 GTP + 36 Ala-tRNA(Ala) + 23 Arg-tRNA(Arg) + 29 Asn-tRNA(Asn) + 26 Asp-tRNA(Asp) + 8 Cys-tRNA(Cys) + 21 Gln-tRNA(Gln) + 25 Glu-tRNA(Glu) + 53 Gly-tRNA(Gly) + 7 His-tRNA(His) + 29 Ile-tRNA(Ile) + 50 Leu-tRNA(Leu) + 34 Lys-tRNA(Lys) + 21 Met-tRNA(Met) + 18 Phe-tRNA(Phe) + 16 Pro-tRNA(Pro) + 39 Ser-tRNA(Ser) + 35 Thr-tRNA(Thr) + Trp-tRNA(Trp) + 13 Tyr-tRNA(Tyr) + 40 Val-tRNA(Val) -> 2098 H+ + 2098 phosphate + 1049 ADP + 1049 GDP + 36 tRNA(Ala) + 23 tRNA(Arg) + 29 tRNA(Asn) + 26 tRNA(Asp) + 8 tRNA(Cys) + 21 tRNA(Gln) + 25 tRNA(Glu) + 53 tRNA(Gly) + 7 tRNA(His) + 29 tRNA(Ile) + 50 tRNA(Leu) + 34 tRNA(Lys) + 21 tRNA(Met) + 18 tRNA(Phe) + 16 tRNA(Pro) + 39 tRNA(Ser) + 35 tRNA(Thr) + tRNA(Trp) + 13 tRNA(Tyr) + 40 tRNA(Val) + YHR216W_peptide  (cytoplasm)

18547. r_YIL002C_peptide_translation
   3790 H2O + 1895 ATP + 1895 GTP + 38 Ala-tRNA(Ala) + 44 Arg-tRNA(Arg) + 39 Asn-tRNA(Asn) + 62 Asp-tRNA(Asp) + 10 Cys-tRNA(Cys) + 28 Gln-tRNA(Gln) + 67 Glu-tRNA(Glu) + 51 Gly-tRNA(Gly) + 18 His-tRNA(His) + 75 Ile-tRNA(Ile) + 84 Leu-tRNA(Leu) + 78 Lys-tRNA(Lys) + 14 Met-tRNA(Met) + 48 Phe-tRNA(Phe) + 38 Pro-tRNA(Pro) + 86 Ser-tRNA(Ser) + 49 Thr-tRNA(Thr) + 13 Trp-tRNA(Trp) + 45 Tyr-tRNA(Tyr) + 60 Val-tRNA(Val) -> 3790 H+ + 3790 phosphate + 1895 ADP + 1895 GDP + 38 tRNA(Ala) + 44 tRNA(Arg) + 39 tRNA(Asn) + 62 tRNA(Asp) + 10 tRNA(Cys) + 28 tRNA(Gln) + 67 tRNA(Glu) + 51 tRNA(Gly) + 18 tRNA(His) + 75 tRNA(Ile) + 84 tRNA(Leu) + 78 tRNA(Lys) + 14 tRNA(Met) + 48 tRNA(Phe) + 38 tRNA(Pro) + 86 tRNA(Ser) + 49 tRNA(Thr) + 13 tRNA(Trp) + 45 tRNA(Tyr) + 60 tRNA(Val) + YIL002C_peptide  (cytoplasm)

18548. r_YIL006W_peptide_translation
   1498 H2O + 749 ATP + 749 GTP + 25 Ala-tRNA(Ala) + 18 Arg-tRNA(Arg) + 13 Asn-tRNA(Asn) + 11 Asp-tRNA(Asp) + 5 Cys-tRNA(Cys) + 17 Gln-tRNA(Gln) + 18 Glu-tRNA(Glu) + 22 Gly-tRNA(Gly) + 10 His-tRNA(His) + 27 Ile-tRNA(Ile) + 39 Leu-tRNA(Leu) + 16 Lys-tRNA(Lys) + 10 Met-tRNA(Met) + 24 Phe-tRNA(Phe) + 21 Pro-tRNA(Pro) + 31 Ser-tRNA(Ser) + 28 Thr-tRNA(Thr) + 3 Trp-tRNA(Trp) + 16 Tyr-tRNA(Tyr) + 20 Val-tRNA(Val) -> 1498 H+ + 1498 phosphate + 749 ADP + 749 GDP + 25 tRNA(Ala) + 18 tRNA(Arg) + 13 tRNA(Asn) + 11 tRNA(Asp) + 5 tRNA(Cys) + 17 tRNA(Gln) + 18 tRNA(Glu) + 22 tRNA(Gly) + 10 tRNA(His) + 27 tRNA(Ile) + 39 tRNA(Leu) + 16 tRNA(Lys) + 10 tRNA(Met) + 24 tRNA(Phe) + 21 tRNA(Pro) + 31 tRNA(Ser) + 28 tRNA(Thr) + 3 tRNA(Trp) + 16 tRNA(Tyr) + 20 tRNA(Val) + YIL006W_peptide  (cytoplasm)

18549. r_YIL009W_peptide_translation
   2782 H2O + 1391 ATP + 1391 GTP + 45 Ala-tRNA(Ala) + 28 Arg-tRNA(Arg) + 29 Asn-tRNA(Asn) + 29 Asp-tRNA(Asp) + 10 Cys-tRNA(Cys) + 13 Gln-tRNA(Gln) + 49 Glu-tRNA(Glu) + 51 Gly-tRNA(Gly) + 16 His-tRNA(His) + 56 Ile-tRNA(Ile) + 52 Leu-tRNA(Leu) + 67 Lys-tRNA(Lys) + 19 Met-tRNA(Met) + 28 Phe-tRNA(Phe) + 28 Pro-tRNA(Pro) + 44 Ser-tRNA(Ser) + 34 Thr-tRNA(Thr) + 11 Trp-tRNA(Trp) + 27 Tyr-tRNA(Tyr) + 59 Val-tRNA(Val) -> 2782 H+ + 2782 phosphate + 1391 ADP + 1391 GDP + 45 tRNA(Ala) + 28 tRNA(Arg) + 29 tRNA(Asn) + 29 tRNA(Asp) + 10 tRNA(Cys) + 13 tRNA(Gln) + 49 tRNA(Glu) + 51 tRNA(Gly) + 16 tRNA(His) + 56 tRNA(Ile) + 52 tRNA(Leu) + 67 tRNA(Lys) + 19 tRNA(Met) + 28 tRNA(Phe) + 28 tRNA(Pro) + 44 tRNA(Ser) + 34 tRNA(Thr) + 11 tRNA(Trp) + 27 tRNA(Tyr) + 59 tRNA(Val) + YIL009W_peptide  (cytoplasm)

18550. r_YIL010W_peptide_translation
   866 H2O + 433 ATP + 433 GTP + 14 Ala-tRNA(Ala) + 12 Arg-tRNA(Arg) + 11 Asn-tRNA(Asn) + 10 Asp-tRNA(Asp) + 2 Cys-tRNA(Cys) + 7 Gln-tRNA(Gln) + 19 Glu-tRNA(Glu) + 10 Gly-tRNA(Gly) + 3 His-tRNA(His) + 12 Ile-tRNA(Ile) + 18 Leu-tRNA(Leu) + 25 Lys-tRNA(Lys) + 3 Met-tRNA(Met) + 10 Phe-tRNA(Phe) + 12 Pro-tRNA(Pro) + 20 Ser-tRNA(Ser) + 8 Thr-tRNA(Thr) + 4 Tyr-tRNA(Tyr) + 16 Val-tRNA(Val) -> 866 H+ + 866 phosphate + 433 ADP + 433 GDP + 14 tRNA(Ala) + 12 tRNA(Arg) + 11 tRNA(Asn) + 10 tRNA(Asp) + 2 tRNA(Cys) + 7 tRNA(Gln) + 19 tRNA(Glu) + 10 tRNA(Gly) + 3 tRNA(His) + 12 tRNA(Ile) + 18 tRNA(Leu) + 25 tRNA(Lys) + 3 tRNA(Met) + 10 tRNA(Phe) + 12 tRNA(Pro) + 20 tRNA(Ser) + 8 tRNA(Thr) + 4 tRNA(Tyr) + 16 tRNA(Val) + YIL010W_peptide  (cytoplasm)

18551. r_YIL013C_peptide_translation
   5650 H2O + 2825 ATP + 2825 GTP + 80 Ala-tRNA(Ala) + 50 Arg-tRNA(Arg) + 71 Asn-tRNA(Asn) + 67 Asp-tRNA(Asp) + 33 Cys-tRNA(Cys) + 51 Gln-tRNA(Gln) + 69 Glu-tRNA(Glu) + 69 Gly-tRNA(Gly) + 35 His-tRNA(His) + 98 Ile-tRNA(Ile) + 143 Leu-tRNA(Leu) + 76 Lys-tRNA(Lys) + 33 Met-tRNA(Met) + 98 Phe-tRNA(Phe) + 52 Pro-tRNA(Pro) + 124 Ser-tRNA(Ser) + 86 Thr-tRNA(Thr) + 20 Trp-tRNA(Trp) + 65 Tyr-tRNA(Tyr) + 92 Val-tRNA(Val) -> 5650 H+ + 5650 phosphate + 2825 ADP + 2825 GDP + 80 tRNA(Ala) + 50 tRNA(Arg) + 71 tRNA(Asn) + 67 tRNA(Asp) + 33 tRNA(Cys) + 51 tRNA(Gln) + 69 tRNA(Glu) + 69 tRNA(Gly) + 35 tRNA(His) + 98 tRNA(Ile) + 143 tRNA(Leu) + 76 tRNA(Lys) + 33 tRNA(Met) + 98 tRNA(Phe) + 52 tRNA(Pro) + 124 tRNA(Ser) + 86 tRNA(Thr) + 20 tRNA(Trp) + 65 tRNA(Tyr) + 92 tRNA(Val) + YIL013C_peptide  (cytoplasm)

18552. r_YIL020C_peptide_translation
   1050 H2O + 525 ATP + 525 GTP + 11 Ala-tRNA(Ala) + 10 Arg-tRNA(Arg) + 11 Asn-tRNA(Asn) + 23 Asp-tRNA(Asp) + 8 Cys-tRNA(Cys) + 10 Gln-tRNA(Gln) + 17 Glu-tRNA(Glu) + 22 Gly-tRNA(Gly) + 6 His-tRNA(His) + 12 Ile-tRNA(Ile) + 30 Leu-tRNA(Leu) + 24 Lys-tRNA(Lys) + 3 Met-tRNA(Met) + 11 Phe-tRNA(Phe) + 4 Pro-tRNA(Pro) + 13 Ser-tRNA(Ser) + 15 Thr-tRNA(Thr) + 7 Trp-tRNA(Trp) + 6 Tyr-tRNA(Tyr) + 19 Val-tRNA(Val) -> 1050 H+ + 1050 phosphate + 525 ADP + 525 GDP + 11 tRNA(Ala) + 10 tRNA(Arg) + 11 tRNA(Asn) + 23 tRNA(Asp) + 8 tRNA(Cys) + 10 tRNA(Gln) + 17 tRNA(Glu) + 22 tRNA(Gly) + 6 tRNA(His) + 12 tRNA(Ile) + 30 tRNA(Leu) + 24 tRNA(Lys) + 3 tRNA(Met) + 11 tRNA(Phe) + 4 tRNA(Pro) + 13 tRNA(Ser) + 15 tRNA(Thr) + 7 tRNA(Trp) + 6 tRNA(Tyr) + 19 tRNA(Val) + YIL020C_peptide  (cytoplasm)

18553. r_YIL023C_peptide_translation
   1390 H2O + 695 ATP + 695 GTP + 29 Ala-tRNA(Ala) + 7 Arg-tRNA(Arg) + 12 Asn-tRNA(Asn) + 11 Asp-tRNA(Asp) + 4 Cys-tRNA(Cys) + 11 Gln-tRNA(Gln) + 11 Glu-tRNA(Glu) + 25 Gly-tRNA(Gly) + 20 His-tRNA(His) + 29 Ile-tRNA(Ile) + 41 Leu-tRNA(Leu) + 11 Lys-tRNA(Lys) + 11 Met-tRNA(Met) + 22 Phe-tRNA(Phe) + 11 Pro-tRNA(Pro) + 39 Ser-tRNA(Ser) + 21 Thr-tRNA(Thr) + 2 Trp-tRNA(Trp) + 6 Tyr-tRNA(Tyr) + 24 Val-tRNA(Val) -> 1390 H+ + 1390 phosphate + 695 ADP + 695 GDP + 29 tRNA(Ala) + 7 tRNA(Arg) + 12 tRNA(Asn) + 11 tRNA(Asp) + 4 tRNA(Cys) + 11 tRNA(Gln) + 11 tRNA(Glu) + 25 tRNA(Gly) + 20 tRNA(His) + 29 tRNA(Ile) + 41 tRNA(Leu) + 11 tRNA(Lys) + 11 tRNA(Met) + 22 tRNA(Phe) + 11 tRNA(Pro) + 39 tRNA(Ser) + 21 tRNA(Thr) + 2 tRNA(Trp) + 6 tRNA(Tyr) + 24 tRNA(Val) + YIL023C_peptide  (cytoplasm)